KBase model GCF_000011465.1: Valine, leucine and isoleucine degradation
Organism: Prochlorococcus marinus subsp. pastoris str. CCMP1986
3 reactions and 1 gene.
The model file names no subsystems; reactions are grouped by the subsystem or pathway that their identifiers have in BiGG, VMH, KEGG or MetaCyc, so a group may be only a fragment of its pathway.

reaction | equation | compartment | EC | gene rule | PMID
rxn01575_c0: L-Isoleucine:2-oxoglutarate aminotransferase | 2-Oxoglutarate + L-Isoleucine <-> L-Glutamate + 3MOP | cytosol | 2.6.1.42 | TX50_RS04695 | -
rxn00903_c0: L-Valine:2-oxoglutarate aminotransferase | 2-Oxoglutarate + L-Valine <-> L-Glutamate + 3-Methyl-2-oxobutanoate | cytosol | 2.6.1.42, 2.6.1.6 | TX50_RS04695 | -
rxn00806_c0: L-Leucine:2-oxoglutarate aminotransferase | 2-Oxoglutarate + L-Leucine <-> L-Glutamate + 4MOP | cytosol | 2.6.1.42, 2.6.1.6, 2.6.1.67 | TX50_RS04695 | -